Purine Catabolism in Homo sapiens
Subsystem of Homo sapiens (matthiaskoenig/sbmlutils), a genome-scale metabolic model of Homo sapiens. It holds 4 reactions and 3 genes.

1. Adenosine deaminase, EC 3.5.4.4
   Adenosine + H2O + H+ → Inosine + Ammonium  (cytosol)
   Genes: Ada_AT1

2. Purine-nucleoside phosphorylase (Inosine), EC 2.4.2.1, 2.4.2.15
   Inosine + Phosphate ⇌ Hypoxanthine + Alpha-D-Ribose 1-phosphate  (cytosol)
   Genes: Np_AT1

3. Purine-nucleoside phosphorylase (Guanosine), EC 2.4.2.1, 2.4.2.15
   Guanosine + Phosphate ⇌ Guanine + Alpha-D-Ribose 1-phosphate  (cytosol)
   Genes: Np_AT1

4. 5'-nucleotidase (IMP), EC 3.1.3.5, 3.1.3.99
   H2O + IMP → Inosine + Phosphate  (cytosol)
   Genes: Nt5C2_AT1

Genes: Ada_AT1, Nt5C2_AT1, Np_AT1